One subsystem of Model Exported from COBRA Toolbox (hongzhonglu/yeast_GEM_multi_omics_analysis), a genome-scale metabolic model of Saccharomyces cerevisiae S288C: 4 reactions and 6 genes.

reaction | equation | compartment | EC | gene rule | PMID
phenylpyruvate decarboxylase | H+ + keto-phenylpyruvate => CO2 + phenylacetaldehyde | cytoplasm | - | ARO10 [YDR380W] | -
aldehyde dehydrogenase (2-phenylethanol, NAD) | H+ + NADH + phenylacetaldehyde => 2-phenylethanol + NAD | cytoplasm | - | ADH5 [YBR145W] or SFA1 [YDL168W] or ADH1 [YOL086C] | -
aldehyde dehydrogenase (phenylacetaldehyde, NAD) | H2O + NAD + phenylacetaldehyde => 2 H+ + NADH + phenylacetic acid | cytoplasm | - | ALD3 [YMR169C] or ALD2 [YMR170C] | -
R06790 | H+ + phenylacetic acid => 4-hydroxyphenyl acetate | cytoplasm | - | - | -

Genes: ADH5, SFA1, ADH1, ALD3, ALD2, ARO10

Subsystem: Phenylalanine metabolism